# Bacterial invasion of epithelial cells - Salmonella enterica subsp. enterica serovar Agona 24249
KEGG pathway sens05100
Organism: Salmonella enterica subsp. enterica serovar Agona 24249 (Prokaryotes > Bacteria > Enterobacteria > Salmonella)
The steps and any description are KEGG's general ones. This genome's genes are matched to them by orthology.
Class: Human Diseases > Infectious disease: bacterial

Genes:
  Q786_12455: intimin [K13735]
  Q786_13875: cell invasion protein SipD [K13287]
  Q786_13880: pathogenicity island 1 effector protein SipC [K13286]
  Q786_13885: pathogenicity island 1 effector protein SipB [K13285]
  Q786_13870: pathogenicity island 1 effector protein SipA [K13284]
  Q786_13850: pathogenicity island 1 effector protein StpP [K13740]
  Q786_05915: type III secretion protein SopE [K13741]
  sopB (Q786_04870): inositol phosphate phosphatase SopB [K13085; EC 3.1.3.78]
